Organism: Homo sapiens
Category: Metabolic

## Summary
A triglyceride (TG, triacylglycerol, TAG, or triacylglyceride) is an ester derived from glycerol and three fatty acids. Triglycerides are the main constituents of body fat in humans and other animals, as well as vegetable fat. They are also present in the blood to enable the bidirectional transference of adipose fat and blood glucose from the liver, and are a major component of human skin oils. (Wikipedia) De novo biosynthesis of triglycerides is also known as the phosphatidic acid pathway, and it is mainly associated with the liver and adipose tissue. All membrane-localized enzymes are coloured dark green in the image. First, dihydroxyacetone phosphate (or glycerone phosphate) from glycolysis is used by the cytosolic enzyme glycerol-3-phosphate dehydrogenase [NAD(+)] to synthesize sn-glycerol 3-phosphate. Second, the mitochondrial outer membrane enzyme glycerol-3-phosphate acyltransferase esterifies an acyl-group to the sn-1 position of sn-glycerol 3-phosphate to form 1-acyl-sn-glycerol 3-phosphate (lysophosphatidic acid or LPA). The next three steps are localized to the endoplasmic reticulum membrane. The enzyme 1-acyl-sn-glycerol-3-phosphate acyltransferase converts LPA into phosphatidic acid (1,2-diacyl-sn-glycerol 3-phosphate) by esterifying an acyl-group to the sn-2 position of the glycerol backbone. Next, magnesium-dependent phosphatidate phosphatase catalyzes the conversion of phosphatidic acid into diacylglycerol. Last, the enzyme diacylglycerol O-acyltransferase synthesizes triacylglycerol from diacylglycerol and a fatty acyl-CoA.

## Reactions and transport
1. NADH + Dihydroxyacetone phosphate + Hydrogen Ion => NAD + Glycerol 3-phosphate; enzyme: Glycerol-3-phosphate dehydrogenase [NAD(+)], cytoplasmic (GPD1)
2. Isoeicosanoyl-CoA + Glycerol 3-phosphate => Coenzyme A + LPA(i-20:0/0:0); enzyme: Glycerol-3-phosphate acyltransferase 1, mitochondrial (GPAM)
3. LPA(i-20:0/0:0) + Lauroyl-CoA => Coenzyme A + PA(i-20:0/12:0); enzyme: 1-acyl-sn-glycerol-3-phosphate acyltransferase alpha (AGPAT1)
4. Water + PA(i-20:0/12:0) => DG(i-20:0/12:0/0:0) + Phosphate; enzyme: Phosphatidate phosphatase LPIN1 (LPIN1)
5. DG(i-20:0/12:0/0:0) + Docosanoyl-CoA => Coenzyme A + TG(i-20:0/12:0/22:0); enzyme: Diacylglycerol O-acyltransferase 1 (DGAT1)

## Linked pathways
Glycolysis via Dihydroxyacetone phosphate

## Proteins
Glycerol-3-phosphate acyltransferase 1, mitochondrial (GPAM, Q9HCL2); Glycerol-3-phosphate dehydrogenase [NAD(+)], cytoplasmic (GPD1, P21695); 1-acyl-sn-glycerol-3-phosphate acyltransferase alpha (AGPAT1, Q99943); Diacylglycerol O-acyltransferase 1 (DGAT1, O75907); Phosphatidate phosphatase LPIN1 (LPIN1, Q14693)

## Metabolites
Coenzyme A; DG(i-20:0/12:0/0:0); Dihydroxyacetone phosphate; Docosanoyl-CoA; Glycerol 3-phosphate; Hydrogen Ion; Isoeicosanoyl-CoA; LPA(i-20:0/0:0); Lauroyl-CoA; NAD; NADH; PA(i-20:0/12:0); Phosphate; TG(i-20:0/12:0/22:0); Water

## References
PMID 18238778, PMID 21873652, PMID 16214399, PMID 8944226, PMID 24549054, PMID 7772607, PMID 14702039, PMID 17974005

Pathway: De Novo Triacylglycerol Biosynthesis TG(i-20:0/12:0/22:0) (SMP0039877, PW040781)